A KEGG organism pathway
Organism: Mycobacterium lepraemurium (Prokaryotes > Bacteria > Actinomycetota > Mycobacterium) (part 6 of 7)
Genes are placed on KEGG's reference pathway by orthology. The organism may not use every step.

Further reactions:
  Tetrahydrofolate <=> 10-Formyltetrahydrofolate. L-Methionyl-tRNA + 10-Formyltetrahydrofolate <=> Tetrahydrofolate + N-Formylmethionyl-tRNA (R03940, EC 2.1.2.9). Catalysed by methionyl-tRNA formyltransferase: MLM_1714.
  Tetrahydrofolate <=> 5,10-Methenyltetrahydrofolate. 5'-Phosphoribosylglycinamide + 5,10-Methenyltetrahydrofolate + H2O <=> 5'-Phosphoribosyl-N-formylglycinamide + Tetrahydrofolate (R04326, EC 2.1.2.2). Catalysed by phosphoribosylglycinamide formyltransferase 1: MLM_1032.
  Folate <=> Tetrahydrofolate. Tetrahydrofolate + 2 NADP+ <=> Folate + 2 NADPH + 2 H+ (R00940, EC 1.5.1.3). Catalysed by dihydrofolate reductase: MLM_1453.
  Dihydrofolate <=> Folate. Dihydrofolate + NADP+ <=> Folate + NADPH + H+ (R02236, EC 1.5.1.3). Catalysed by dihydrofolate reductase: MLM_1453.
  L-Methionine <=> Methanethiol. O-Acetyl-L-homoserine + Methanethiol <=> L-Methionine + Acetate (R00651, EC 2.5.1.49). Catalysed by O-acetylhomoserine (thiol)-lyase: MLM_3475.
  Thiosulfate <=> Sulfite. Thiosulfate + Cyanide ion <=> Sulfite + Thiocyanate (R01931, EC 2.8.1.1). Catalysed by thiosulfate/3-mercaptopyruvate sulfurtransferase: MLM_1877, MLM_3413.
  Adenylyl sulfate <=> P1,P4-Bis(5'-adenosyl)tetraphosphate. Adenylyl sulfate + ATP <=> Sulfate + P1,P4-Bis(5'-adenosyl)tetraphosphate (R01618, EC 2.7.7.53). Catalysed by ATP adenylyltransferase: MLM_1608.
  AMP <=> Adenosine. ATP + Adenosine <=> ADP + AMP (R00185, EC 2.7.1.20). Catalysed by adenosine kinase: MLM_1978.
  Adenosine <=> Adenine. Adenosine + Orthophosphate <=> Adenine + alpha-D-Ribose 1-phosphate (R01561, EC 2.4.2.1). Catalysed by purine-nucleoside phosphorylase: MLM_3441; purine-nucleoside/S-methyl-5'-thioadenosine phosphorylase / adenosine deaminase: MLM_2028.
  AMP <=> Adenine. AMP + Diphosphate <=> Adenine + 5-Phospho-alpha-D-ribose 1-diphosphate (R00190, EC 2.4.2.7). Catalysed by adenine phosphoribosyltransferase: MLM_1632.
  P1,P4-Bis(5'-adenosyl)tetraphosphate <=> ADP. ADP + ATP <=> Orthophosphate + P1,P4-Bis(5'-adenosyl)tetraphosphate (R00126, EC 2.7.7.53). Catalysed by ATP adenylyltransferase: MLM_1608.
  ATP <=> AMP. ATP + H2O <=> AMP + Diphosphate (R00087, EC 3.6.1.9). Catalysed by nucleoside triphosphate diphosphatase: MLM_1109.
  ATP <=> 3',5'-Cyclic AMP. ATP <=> 3',5'-Cyclic AMP + Diphosphate (R00089, EC 4.6.1.1). Catalysed by adenylate cyclase: MLM_0664.
  dATP <=> dADP. dATP + Pyruvate <=> dADP + Phosphoenolpyruvate (R01138, EC 2.7.1.40). Catalysed by pyruvate kinase: MLM_2537.
  dADP <=> dAMP. ATP + dAMP <=> ADP + dADP (R01547, EC 2.7.4.3). Catalysed by adenylate kinase: MLM_3587.
  Deoxyadenosine <=> Deoxyinosine. Deoxyadenosine + H2O <=> Deoxyinosine + Ammonia (R02556, EC 3.5.4.4). Catalysed by adenosine deaminase: MLM_3452.
  Deoxyadenosine <=> Adenine. Deoxyadenosine + Orthophosphate <=> Adenine + 2-Deoxy-D-ribose 1-phosphate (R02557, EC 2.4.2.1). Catalysed by purine-nucleoside phosphorylase: MLM_3441.
  Methanethiol <=> Dimethyl sulfide. S-Adenosyl-L-methionine + Methanethiol <=> S-Adenosyl-L-homocysteine + Dimethyl sulfide (R11546, EC 2.1.1.334). Catalysed by methanethiol S-methyltransferase: MLM_3359.
  Cob(I)yrinate a,c diamide <=> Adenosyl cobyrinate a,c diamide. Cob(I)yrinate a,c diamide + ATP <=> Adenosyl cobyrinate a,c diamide + Triphosphate (R05220, EC 2.5.1.17). Catalysed by cob(I)alamin adenosyltransferase: MLM_2934.
  1-(5'-Phosphoribosyl)-5-amino-4-imidazolecarboxamide <=> 5-Amino-4-imidazolecarboxyamide. 1-(5'-Phosphoribosyl)-5-amino-4-imidazolecarboxamide + Diphosphate <=> 5-Amino-4-imidazolecarboxyamide + 5-Phospho-alpha-D-ribose 1-diphosphate (R04378, EC 2.4.2.7). Catalysed by adenine phosphoribosyltransferase: MLM_1632.
  Hypoxanthine <=> Deoxyinosine. Deoxyinosine + Orthophosphate <=> Hypoxanthine + 2-Deoxy-D-ribose 1-phosphate (R02748, EC 2.4.2.1). Catalysed by purine-nucleoside phosphorylase: MLM_3441.
  IMP <=> Hypoxanthine. IMP + Diphosphate <=> Hypoxanthine + 5-Phospho-alpha-D-ribose 1-diphosphate (R01132, EC 2.4.2.8). Catalysed by hypoxanthine phosphoribosyltransferase: MLM_0676.
  IMP <=> GMP. IMP + Ammonia + NADP+ <=> GMP + NADPH + H+ (R01134, EC 1.7.1.7). Catalysed by GMP reductase: MLM_2310.
  Dimethylallyl diphosphate <=> tRNA containing 6-isopentenyladenosine. Dimethylallyl diphosphate + tRNA adenine <=> Diphosphate + tRNA containing 6-isopentenyladenosine (R01122, EC 2.5.1.75). Catalysed by tRNA dimethylallyltransferase: MLM_1498.
  3-Methyl-2-oxobutanoic acid <=> L-Valine. L-Valine + Pyruvate <=> 3-Methyl-2-oxobutanoic acid + L-Alanine (R01215, EC 2.6.1.66). Catalysed by alanine-synthesizing transaminase: MLM_3980.
  (S)-2-Methylbutanoyl-CoA <=> [Dihydrolipoyllysine-residue (2-methylpropanoyl)transferase] S-(2-methylbutanoyl)dihydrolipoyllysine. (S)-2-Methylbutanoyl-CoA + Enzyme N6-(dihydrolipoyl)lysine <=> CoA + [Dihydrolipoyllysine-residue (2-methylpropanoyl)transferase] S-(2-methylbutanoyl)dihydrolipoyllysine (R03174, EC 2.3.1.168). Catalysed by 2-oxoisovalerate dehydrogenase E2 component (dihydrolipoyl transacylase): MLM_2825A.
  D-Fructose 1-phosphate <=> Glycerone phosphate. D-Fructose 1-phosphate <=> Glycerone phosphate + D-Glyceraldehyde (R02568, EC 4.1.2.13). Catalysed by fructose-bisphosphate aldolase, class I: MLM_0204.
  alpha-D-Glucose <=> beta-D-Glucose (R01602, EC 5.1.3.3). Catalysed by aldose 1-epimerase: MLM_3959.
  beta-D-Glucose <=> beta-D-Glucose 6-phosphate. Polyphosphate + beta-D-Glucose <=> Polyphosphate + beta-D-Glucose 6-phosphate (R02187, EC 2.7.1.63). Catalysed by polyphosphate glucokinase: MLM_1524.
  CTP <=> CMP. CTP + H2O <=> CMP + Diphosphate (R00515, EC 3.6.1.9). Catalysed by nucleoside triphosphate diphosphatase: MLM_1109.
  Cytidine <=> Uridine. Cytidine + H2O <=> Uridine + Ammonia (R01878, EC 3.5.4.5). Catalysed by cytidine deaminase: MLM_3454.
  CDP <=> CMP. ATP + CMP <=> ADP + CDP (R00512, EC 2.7.4.25). Catalysed by CMP/dCMP kinase: MLM_2437.
  dCTP <=> dUTP. dCTP + H2O <=> dUTP + Ammonia (R02325, EC 3.5.4.13). Catalysed by dCTP deaminase: MLM_0542.
  dUDP <=> dUMP. ATP + dUMP <=> ADP + dUDP (R02098, EC 2.7.4.9). Catalysed by dTMP kinase: MLM_3370.
  D-Proline <=> 1-Pyrroline-2-carboxylate. D-Proline + Oxygen <=> 1-Pyrroline-2-carboxylate + Hydrogen peroxide (R02894, EC 1.4.3.3). Catalysed by D-amino-acid oxidase: MLM_2050.
  L-Serine <=> L-Cysteine. L-Serine + Hydrogen sulfide <=> L-Cysteine + H2O (R00891, EC 4.2.1.22). Catalysed by cystathionine beta-synthase: MLM_1148.
  L-Serine <=> 5,10-Methylenetetrahydromethanopterin. L-Serine + 5,6,7,8-Tetrahydromethanopterin <=> 5,10-Methylenetetrahydromethanopterin + Glycine + H2O (R09099, EC 2.1.2.1). Catalysed by glycine hydroxymethyltransferase: MLM_1163.
  Chitobiose <=> N-Acetyl-D-glucosamine. Chitobiose + H2O <=> 2 N-Acetyl-D-glucosamine (R00022, EC 3.2.1.52). Catalysed by beta-N-acetylhexosaminidase: MLM_0460.
  Uroporphyrinogen I <=> Coproporphyrinogen I. Uroporphyrinogen I <=> Coproporphyrinogen I + 4 CO2 (R04972, EC 4.1.1.37). Catalysed by uroporphyrinogen decarboxylase: MLM_1544.
  Protoporphyrin <=> Magnesium protoporphyrin. ATP + Protoporphyrin + Magnesium cation + H2O <=> ADP + Orthophosphate + Magnesium protoporphyrin + 2 H+ (R03877, EC 6.6.1.1). Catalysed by magnesium chelatase subunit I: MLM_1035.
  Heme <=> Heme O. Heme + H2O + trans,trans-Farnesyl diphosphate <=> Heme O + Diphosphate (R07411, EC 2.5.1.141). Catalysed by heme o synthase: MLM_1751.
  Heme O <=> Heme A. Heme O + H2O + 2 Acceptor <=> Heme A + 2 Reduced acceptor (R07412, EC 1.17.99.9). Catalysed by heme a synthase: MLM_1753.
  Hydroxyproline <=> L-1-Pyrroline-3-hydroxy-5-carboxylate. Hydroxyproline + NAD+ <=> L-1-Pyrroline-3-hydroxy-5-carboxylate + NADH + H+ (R03291, EC 1.5.1.2). Catalysed by pyrroline-5-carboxylate reductase: MLM_3817.
  Hydroxyproline <=> L-1-Pyrroline-3-hydroxy-5-carboxylate. Hydroxyproline + NADP+ <=> L-1-Pyrroline-3-hydroxy-5-carboxylate + NADPH + H+ (R03293, EC 1.5.1.2). Catalysed by pyrroline-5-carboxylate reductase: MLM_3817.
  alpha-D-Ribose 1-phosphate <=> D-Ribose 5-phosphate (R01057, EC 5.4.2.2). Catalysed by phosphoglucomutase: MLM_3176.
  UMP <=> UTP. UTP + H2O <=> UMP + Diphosphate (R00662, EC 3.6.1.9). Catalysed by nucleoside triphosphate diphosphatase: MLM_1109.
  UMP <=> Uracil. UMP + Diphosphate <=> Uracil + 5-Phospho-alpha-D-ribose 1-diphosphate (R00966, EC 2.4.2.9). Catalysed by uracil phosphoribosyltransferase: MLM_3442A; pyrimidine operon attenuation protein / uracil phosphoribosyltransferase: MLM_1695.
  Thiamin diphosphate <=> Thiamin monophosphate. Thiamin diphosphate + H2O <=> Thiamin monophosphate + Orthophosphate (R00615, EC 3.6.1.-). Catalysed by ribosome biogenesis GTPase / thiamine phosphate phosphatase: MLM_3343.
  Thiamin diphosphate <=> Thiamin triphosphate. Thiamin diphosphate + ADP <=> Thiamin triphosphate + AMP (R11319, EC 2.7.4.3). Catalysed by adenylate kinase: MLM_3587.
  Inositol 1-phosphate <=> myo-Inositol. Inositol 1-phosphate + H2O <=> myo-Inositol + Orthophosphate (R01185, EC 3.1.3.25). Catalysed by myo-inositol-1(or 4)-monophosphatase: MLM_1525, MLM_2548.
  1-Phosphatidyl-D-myo-inositol <=> Phosphatidyl-myo-inositol monomannoside. GDP-D-mannose + 1-Phosphatidyl-D-myo-inositol <=> GDP + Phosphatidyl-myo-inositol monomannoside (R12038, EC 2.4.1.345). Catalysed by phosphatidyl-myo-inositol alpha-mannosyltransferase: MLM_1611.
  Phosphatidyl-myo-inositol monomannoside <=> Triacylated phosphatidyl-myo-inositol monomannoside. Acyl-CoA + Phosphatidyl-myo-inositol monomannoside <=> CoA + Triacylated phosphatidyl-myo-inositol monomannoside (R12039, EC 2.3.1.265). Catalysed by phosphatidylinositol dimannoside acyltransferase: MLM_1610.
  Triacylated phosphatidyl-myo-inositol monomannoside <=> Triacylated phosphatidyl-myo-inositol dimannoside. GDP-D-mannose + Triacylated phosphatidyl-myo-inositol monomannoside <=> GDP + Triacylated phosphatidyl-myo-inositol dimannoside (R12041, EC 2.4.1.346). Catalysed by phosphatidyl-myo-inositol dimannoside synthase: MLM_1995.
  Triacylated phosphatidyl-myo-inositol dimannoside <=> Triacylated phosphatidyl-myo-inositol trimannoside. GDP-D-mannose + Triacylated phosphatidyl-myo-inositol dimannoside <=> GDP + Triacylated phosphatidyl-myo-inositol trimannoside (R11994, EC 2.4.1.-). Catalysed by alpha-1,6-mannosyltransferase: MLM_1878.
  Phosphatidyl-myo-inositol monomannoside <=> Phosphatidyl-myo-inositol dimannoside. GDP-D-mannose + Phosphatidyl-myo-inositol monomannoside <=> GDP + Phosphatidyl-myo-inositol dimannoside (R12040, EC 2.4.1.346). Catalysed by phosphatidyl-myo-inositol dimannoside synthase: MLM_1995.
  Phosphatidyl-myo-inositol dimannoside <=> Triacylated phosphatidyl-myo-inositol dimannoside. Acyl-CoA + Phosphatidyl-myo-inositol dimannoside <=> CoA + Triacylated phosphatidyl-myo-inositol dimannoside (R12042, EC 2.3.1.265). Catalysed by phosphatidylinositol dimannoside acyltransferase: MLM_1610.
  Menaquinone <=> Menaquinol. Menaquinone + H+ + NADH <=> Menaquinol + NAD+ (R02964, EC 1.6.5.2). Catalysed by NAD(P)H dehydrogenase (quinone): MLM_3057.
  2-Polyprenyl-6-methoxy-1,4-benzoquinone <=> 2-Polyprenyl-3-methyl-6-methoxy-1,4-benzoquinone. 2-Polyprenyl-6-methoxy-1,4-benzoquinone + S-Adenosyl-L-methionine <=> 2-Polyprenyl-3-methyl-6-methoxy-1,4-benzoquinone + S-Adenosyl-L-homocysteine (R08774). Catalysed by demethylmenaquinone methyltransferase / 2-methoxy-6-polyprenyl-1,4-benzoquinol methylase: MLM_3749.
  Links Ubiquinol and Ubiquinone. 2 Ubiquinol + Oxygen + 4 H+ <=> 2 Ubiquinone + 2 H2O + 4 H+ (R11325, EC 7.1.1.7). Catalysed by cytochrome bd ubiquinol oxidase subunit I: MLM_2531; cytochrome bd ubiquinol oxidase subunit II: MLM_2532.
  L-Homocysteine <=> L-Methionine. S-Methyl-L-methionine + L-Homocysteine <=> 2 L-Methionine (R11063, EC 2.1.1.10). Catalysed by homocysteine S-methyltransferase: MLM_2798.
  meso-2,6-Diaminoheptanedioate <=> UDP-N-acetylmuramoyl-L-alanyl-gamma-D-glutamyl-meso-2,6-diaminopimelate. ATP + UDP-N-acetylmuramoyl-L-alanyl-D-glutamate + meso-2,6-Diaminoheptanedioate <=> ADP + Orthophosphate + UDP-N-acetylmuramoyl-L-alanyl-gamma-D-glutamyl-meso-2,6-diaminopimelate (R02788, EC 6.3.2.13). Catalysed by UDP-N-acetylmuramoyl-L-alanyl-D-glutamate--2,6-diaminopimelate ligase: MLM_2019.
  UDP-N-acetylmuramoyl-L-alanyl-gamma-D-glutamyl-meso-2,6-diaminopimelate <=> UDP-N-acetylmuramoyl-L-alanyl-D-glutamyl-6-carboxy-L-lysyl-D-alanyl-D-alanine. ATP + UDP-N-acetylmuramoyl-L-alanyl-gamma-D-glutamyl-meso-2,6-diaminopimelate + D-Alanyl-D-alanine <=> ADP + Orthophosphate + UDP-N-acetylmuramoyl-L-alanyl-D-glutamyl-6-carboxy-L-lysyl-D-alanyl-D-alanine (R04617, EC 6.3.2.10). Catalysed by UDP-N-acetylmuramoyl-tripeptide--D-alanyl-D-alanine ligase: MLM_2020.
  UDP-N-acetylmuramoyl-L-alanyl-D-glutamyl-6-carboxy-L-lysyl-D-alanyl-D-alanine <=> Undecaprenyl-diphospho-N-acetylmuramoyl-L-alanyl-D-glutamyl-meso-2,6-diaminopimeloyl-D-alanyl-D-alanine. UDP-N-acetylmuramoyl-L-alanyl-D-glutamyl-6-carboxy-L-lysyl-D-alanyl-D-alanine + di-trans,poly-cis-Undecaprenyl phosphate <=> UMP + Undecaprenyl-diphospho-N-acetylmuramoyl-L-alanyl-D-glutamyl-meso-2,6-diaminopimeloyl-D-alanyl-D-alanine (R05630, EC 2.7.8.13). Catalysed by phospho-N-acetylmuramoyl-pentapeptide-transferase: MLM_2021.
  Undecaprenyl-diphospho-N-acetylmuramoyl-L-alanyl-D-glutamyl-meso-2,6-diaminopimeloyl-D-alanyl-D-alanine <=> Undecaprenyl-diphospho-N-acetylmuramoyl-(N-acetylglucosamine)-L-alanyl-D-glutamyl-meso-2,6-diaminopimeloyl-D-alanyl-D-alanine. Undecaprenyl-diphospho-N-acetylmuramoyl-L-alanyl-D-glutamyl-meso-2,6-diaminopimeloyl-D-alanyl-D-alanine + UDP-N-acetyl-alpha-D-glucosamine <=> Undecaprenyl-diphospho-N-acetylmuramoyl-(N-acetylglucosamine)-L-alanyl-D-glutamyl-meso-2,6-diaminopimeloyl-D-alanyl-D-alanine + UDP (R05032, EC 2.4.1.227). Catalysed by UDP-N-acetylglucosamine--N-acetylmuramyl-(pentapeptide) pyrophosphoryl-undecaprenol N-acetylglucosamine transferase: MLM_2024.
  UDP-glucose <=> D-Glucose 1-phosphate. UDP-glucose + H2O <=> UMP + D-Glucose 1-phosphate (R00287, EC 3.6.1.9). Catalysed by nucleoside triphosphate diphosphatase: MLM_1109.
  Sucrose <=> D-Glucose + D-Fructose. Sucrose + H2O <=> D-Fructose + D-Glucose (R00801, EC 3.2.1.20). Catalysed by alpha-glucosidase: MLM_2811.
  alpha,alpha-Trehalose <=> D-Glucose. alpha,alpha-Trehalose + H2O <=> 2 D-Glucose (R00010, EC 3.2.1.28). Catalysed by alpha,alpha-trehalase: MLM_2728.
  UDP-glucose <=> alpha,alpha'-Trehalose 6-phosphate. UDP-glucose + alpha-D-Glucose 6-phosphate <=> UDP + alpha,alpha'-Trehalose 6-phosphate (R02737, EC 2.4.1.15). Catalysed by trehalose 6-phosphate synthase: MLM_0807.
  alpha,alpha'-Trehalose 6-phosphate <=> alpha,alpha-Trehalose. alpha,alpha'-Trehalose 6-phosphate + H2O <=> alpha,alpha-Trehalose + Orthophosphate (R02778, EC 3.1.3.12). Catalysed by trehalose 6-phosphate phosphatase: MLM_3497.
  Cellulose <=> Cellodextrin. Cellulose + H2O <=> Cellulose + Cellodextrin (R11307, EC 3.2.1.4). Catalysed by endoglucanase: MLM_0556.
  Cellodextrin <=> Cellobiose (R11308, EC 3.2.1.4). Catalysed by endoglucanase: MLM_0556.
  D-Glucuronolactone <=> D-Glucarate. D-Glucuronolactone + NAD+ + 2 H2O <=> D-Glucarate + NADH + H+ (R02957, EC 1.2.1.3). Catalysed by aldehyde dehydrogenase (NAD+): MLM_0329, MLM_0436, MLM_1258.
  O-Succinyl-L-homoserine <=> 2-Oxobutanoate. O-Succinyl-L-homoserine + H2O <=> 2-Oxobutanoate + Succinate + Ammonia (R00999, EC 2.5.1.48). Catalysed by cystathionine gamma-synthase: MLM_1150.
  O-Succinyl-L-homoserine <=> L-Homocysteine. O-Succinyl-L-homoserine + Hydrogen sulfide <=> L-Homocysteine + Succinate (R01288, EC 2.5.1.48, 2.5.1.-). Catalysed by cystathionine gamma-synthase: MLM_1150; O-succinylhomoserine sulfhydrylase: MLM_3937.
  Adenosyl cobyrinate hexaamide <=> Adenosyl cobinamide. Adenosyl cobyrinate hexaamide + (R)-1-Aminopropan-2-ol <=> Adenosyl cobinamide + H2O (R05226, EC 3.5.1.90). Catalysed by adenosylcobinamide hydrolase: MLM_1928A.
  Indole-3-acetaldehyde <=> Indole-3-acetate. Indole-3-acetaldehyde + NAD+ + H2O <=> Indole-3-acetate + NADH + H+ (R02678, EC 1.2.1.3). Catalysed by aldehyde dehydrogenase (NAD+): MLM_0329, MLM_0436, MLM_1258.
  (Indol-3-yl)acetamide <=> Indole-3-acetate. (Indol-3-yl)acetamide + H2O <=> Indole-3-acetate + Ammonia (R03096, EC 3.5.1.4). Catalysed by amidase: MLM_2661.
  3-Hydroxyanthranilate <=> Cinnavalininate. 2 3-Hydroxyanthranilate + 4 Oxygen <=> Cinnavalininate + 2 Superoxide + 2 Hydrogen peroxide + 2 H+ (R02670, EC 1.11.1.21). Catalysed by catalase-peroxidase: MLM_2092.
  Nicotinate D-ribonucleotide <=> Nicotinate. Nicotinate D-ribonucleotide + Diphosphate + ADP + Orthophosphate <=> Nicotinate + 5-Phospho-alpha-D-ribose 1-diphosphate + ATP + H2O + H+ (R01724, EC 6.3.4.21). Catalysed by nicotinate phosphoribosyltransferase: MLM_2903.
  Nicotinate <=> Nicotinamide. Nicotinamide + H2O <=> Nicotinate + Ammonia (R01268, EC 3.5.1.19). Catalysed by nicotinamidase/pyrazinamidase: MLM_2134.
  Nicotinate D-ribonucleotide <=> Deamino-NAD+. Deamino-NAD+ + H2O <=> AMP + Nicotinate D-ribonucleotide (R03004, EC 3.6.1.9). Catalysed by nucleoside triphosphate diphosphatase: MLM_1109.
  Nicotinate D-ribonucleoside <=> Nicotinate. Nicotinate D-ribonucleoside + Orthophosphate <=> Nicotinate + alpha-D-Ribose 1-phosphate + H+ (R02295, EC 2.4.2.1). Catalysed by purine-nucleoside phosphorylase: MLM_3441.
  NAD+ <=> NADP+. ATP + NAD+ <=> ADP + NADP+ (R00104, EC 2.7.1.23). Catalysed by NAD+ kinase: MLM_2449.
  NAD+ <=> Nicotinamide. NAD+ + Histone N6-acetyl-L-lysine + H2O <=> Nicotinamide + Histone-L-lysine + O-Acetyl-ADP-ribose + H+ (R10633, EC 2.3.1.286). Catalysed by NAD-dependent protein deacetylase/lipoamidase: MLM_1220.
  NAD+ <=> Nicotinamide. NAD+ + Protein N6-acetyl-L-lysine + H2O <=> Nicotinamide + Protein lysine + O-Acetyl-ADP-ribose + H+ (R10634, EC 2.3.1.286). Catalysed by NAD-dependent protein deacetylase/lipoamidase: MLM_1220.
  NAD+ <=> NADP+. NADPH + NAD+ + H+ <=> NADP+ + NADH + H+ (R13176, EC 7.1.1.1). Catalysed by proton-translocating NAD(P)+ transhydrogenase subunit alpha: MLM_0334, MLM_0335; proton-translocating NAD(P)+ transhydrogenase subunit beta: MLM_0336.
  dGDP <=> dGTP. dGTP + Pyruvate <=> dGDP + Phosphoenolpyruvate (R01858, EC 2.7.1.40). Catalysed by pyruvate kinase: MLM_2537.
  dGDP <=> dGMP. ATP + dGMP <=> ADP + dGDP (R02090, EC 2.7.4.8). Catalysed by guanylate kinase: MLM_1704.
  dCDP <=> dCMP. ATP + dCMP <=> ADP + dCDP (R01665, EC 2.7.4.25). Catalysed by CMP/dCMP kinase: MLM_2437.
  L-Alanine <=> D-Alanine (R00401, EC 5.1.1.1). Catalysed by alanine racemase: MLM_3535.
  Formate <=> CO2. Formate + NAD+ <=> H+ + CO2 + NADH (R00519, EC 1.17.1.9). Catalysed by formate dehydrogenase: MLM_0452.
  L-Citrulline <=> L-Arginine. L-Arginine + H2O <=> L-Citrulline + Ammonia (R00552, EC 3.5.3.6). Catalysed by arginine deiminase: MLM_1077.
  4-Guanidinobutanamide <=> 4-Guanidinobutanoate. 4-Guanidinobutanamide + H2O <=> 4-Guanidinobutanoate + Ammonia (R03180, EC 3.5.1.4). Catalysed by amidase: MLM_2661.
  D-Arginine <=> 5-Guanidino-2-oxopentanoate. D-Arginine + H2O + Oxygen <=> 5-Guanidino-2-oxopentanoate + Ammonia + Hydrogen peroxide (R02923, EC 1.4.3.3). Catalysed by D-amino-acid oxidase: MLM_2050.
  Indole <=> L-Tryptophan. L-Serine + Indole <=> L-Tryptophan + H2O (R00674, EC 4.2.1.20). Catalysed by tryptophan synthase alpha chain: MLM_2539; tryptophan synthase beta chain: MLM_2540.
  Pyridoxal phosphate <=> Pyridoxamine phosphate. Pyridoxamine phosphate + H2O + Oxygen <=> Pyridoxal phosphate + Ammonia + Hydrogen peroxide (R00277, EC 1.4.3.5). Catalysed by pyridoxamine 5'-phosphate oxidase: MLM_0971.
  D-Gluconic acid <=> 6-Phospho-D-gluconate. ATP + D-Gluconic acid <=> ADP + 6-Phospho-D-gluconate (R01737, EC 2.7.1.12). Catalysed by gluconokinase: MLM_2139.
  O-Phospho-L-serine <=> L-Cysteine. O-Phospho-L-serine + Hydrogen sulfide <=> L-Cysteine + Orthophosphate (R07274, EC 2.5.1.47). Catalysed by cysteine synthase: MLM_0625.
  Tryptamine <=> Indole-3-acetaldehyde. Tryptamine + H2O + Oxygen <=> Indole-3-acetaldehyde + Ammonia + Hydrogen peroxide (R02173, EC 1.4.3.4). Catalysed by monoamine oxidase: MLM_3257.
  Androstenedione <=> Androsta-1,4-diene-3,17-dione. Androstenedione + Acceptor <=> Androsta-1,4-diene-3,17-dione + Reduced acceptor (R09884, EC 1.3.99.4). Catalysed by 3-oxosteroid 1-dehydrogenase: MLM_0768.
  Androsta-1,4-diene-3,17-dione <=> 9alpha-Hydroxyandrosta-1,4-diene-3,17-dione. Androsta-1,4-diene-3,17-dione + 2 Reduced ferredoxin + 2 H+ + Oxygen <=> 9alpha-Hydroxyandrosta-1,4-diene-3,17-dione + 2 Oxidized ferredoxin + H2O (R09860, EC 1.14.15.30). Catalysed by 3-ketosteroid 9alpha-monooxygenase subunit A: MLM_0777; 3-ketosteroid 9alpha-monooxygenase subunit B: MLM_0734.
  3-Hydroxy-9,10-secoandrosta-1,3,5(10)-triene-9,17-dione <=> 3,4-Dihydroxy-9,10-secoandrosta-1,3,5(10)-triene-9,17-dione. 3-Hydroxy-9,10-secoandrosta-1,3,5(10)-triene-9,17-dione + Reduced FMN + Oxygen <=> 3,4-Dihydroxy-9,10-secoandrosta-1,3,5(10)-triene-9,17-dione + FMN + H2O (R09819, EC 1.14.14.12). Catalysed by 3-hydroxy-9,10-secoandrosta-1,3,5(10)-triene-9,17-dione monooxygenase: MLM_0735, MLM_2412; 3-hydroxy-9,10-secoandrosta-1,3,5(10)-triene-9,17-dione monooxygenase reductase component: MLM_0738.
  3,4-Dihydroxy-9,10-secoandrosta-1,3,5(10)-triene-9,17-dione <=> 3-Hydroxy-5,9,17-trioxo-4,5:9,10-disecoandrosta-1(10),2-dien-4-oate. 3,4-Dihydroxy-9,10-secoandrosta-1,3,5(10)-triene-9,17-dione + Oxygen <=> 3-Hydroxy-5,9,17-trioxo-4,5:9,10-disecoandrosta-1(10),2-dien-4-oate (R04597, EC 1.13.11.25). Catalysed by 3,4-dihydroxy-9,10-secoandrosta-1,3,5(10)-triene-9,17-dione 4,5-dioxygenase: MLM_0737, MLM_2413.
  3-Hydroxy-5,9,17-trioxo-4,5:9,10-disecoandrosta-1(10),2-dien-4-oate <=> 3-[(3aS,4S,7aS)-7a-Methyl-1,5-dioxo-octahydro-1H-inden-4-yl]propanoate. 3-Hydroxy-5,9,17-trioxo-4,5:9,10-disecoandrosta-1(10),2-dien-4-oate + H2O <=> 3-[(3aS,4S,7aS)-7a-Methyl-1,5-dioxo-octahydro-1H-inden-4-yl]propanoate + (2Z,4Z)-2-Hydroxyhexa-2,4-dienoate (R09883, EC 3.7.1.17). Catalysed by 4,5:9,10-diseco-3-hydroxy-5,9,17-trioxoandrosta-1(10),2-diene-4-oate hydrolase: MLM_0736.
  3-[(3aS,4S,7aS)-7a-Methyl-1,5-dioxo-octahydro-1H-inden-4-yl]propanoate <=> 3-[(3aS,4S,7aS)-7a-Methyl-1,5-dioxo-octahydro-1H-inden-4-yl]propanoyl-CoA. ATP + 3-[(3aS,4S,7aS)-7a-Methyl-1,5-dioxo-octahydro-1H-inden-4-yl]propanoate + CoA <=> AMP + Diphosphate + 3-[(3aS,4S,7aS)-7a-Methyl-1,5-dioxo-octahydro-1H-inden-4-yl]propanoyl-CoA (R10769, EC 6.2.1.41). Catalysed by HIP---CoA ligase: MLM_0744.
  Thymine <=> Thymidine. Thymidine + Orthophosphate <=> Thymine + 2-Deoxy-D-ribose 1-phosphate (R01570, EC 2.4.2.4). Catalysed by thymidine phosphorylase: MLM_3453.
  dTTP <=> dTMP. dTTP + H2O <=> dTMP + Diphosphate (R11323, EC 3.6.1.9). Catalysed by nucleoside triphosphate diphosphatase: MLM_1109.
  7,8-Diaminononanoate <=> 8-Amino-7-(carboxyamino)nonanoate. 7,8-Diaminononanoate + CO2 <=> 8-Amino-7-(carboxyamino)nonanoate (R12933, EC 6.3.3.3). Catalysed by dethiobiotin synthetase: MLM_2569.
  Pimeloyl-CoA <=> 6-Carboxyhex-2-enoyl-CoA. Pimeloyl-CoA + NAD+ <=> 6-Carboxyhex-2-enoyl-CoA + NADH + H+ (R05311, EC 1.3.1.62). Catalysed by pimeloyl-CoA dehydrogenase small subunit: MLM_2744.
  3-Hydroxypimeloyl-CoA <=> 3-Oxopimeloyl-CoA. 3-Hydroxypimeloyl-CoA + NAD+ <=> 3-Oxopimeloyl-CoA + NADH + H+ (R05305, EC 1.1.1.35). Catalysed by 3-hydroxyacyl-CoA dehydrogenase / enoyl-CoA hydratase / 3-hydroxybutyryl-CoA epimerase: MLM_0939.
  3-Oxopimeloyl-CoA <=> Glutaryl-CoA. 3-Oxopimeloyl-CoA + CoA <=> Glutaryl-CoA + Acetyl-CoA (R05586, EC 2.3.1.16). Catalysed by acetyl-CoA acyltransferase: MLM_0748, MLM_0759, MLM_1867, MLM_1421.
  Biotin <=> Biotinyl-5'-AMP. ATP + Biotin <=> Diphosphate + Biotinyl-5'-AMP (R01074, EC 6.3.4.15). Catalysed by BirA family transcriptional regulator, biotin operon repressor / biotin---[acetyl-CoA-carboxylase] ligase: MLM_3407.
  Biotinyl-5'-AMP <=> Holo-[carboxylase]. Biotinyl-5'-AMP + Apo-[carboxylase] <=> AMP + Holo-[carboxylase] (R05145, EC 6.3.4.15). Catalysed by BirA family transcriptional regulator, biotin operon repressor / biotin---[acetyl-CoA-carboxylase] ligase: MLM_3407.
  HCO3- <=> CO2. HCO3- + H+ <=> CO2 + H2O (R10092, EC 4.2.1.1). Catalysed by carbonic anhydrase: MLM_0709, MLM_1366.
  alpha-Maltose 1-phosphate <=> Amylose. alpha-Maltose 1-phosphate + Amylose(n) <=> Orthophosphate + Amylose(n+2) (R09994, EC 2.4.99.16). Catalysed by starch synthase (maltosyl-transferring): MLM_2907.
  Starch <=> Dextrin. Starch <=> Dextrin + Maltose (R02112, EC 3.2.1.1, 3.2.1.133). Catalysed by cyclomaltodextrinase / maltogenic alpha-amylase / neopullulanase: MLM_2277; maltose alpha-D-glucosyltransferase / alpha-amylase: MLM_0291.
  Cyclomaltodextrin <=> Maltodextrin. Cyclomaltodextrin + H2O <=> Maltodextrin (R03122, EC 3.2.1.54). Catalysed by cyclomaltodextrinase / maltogenic alpha-amylase / neopullulanase: MLM_2277.
  Maltodextrin <=> Maltose. Maltodextrin + H2O <=> Maltose (R11262, EC 3.2.1.1, 3.2.1.133). Catalysed by cyclomaltodextrinase / maltogenic alpha-amylase / neopullulanase: MLM_2277; maltose alpha-D-glucosyltransferase / alpha-amylase: MLM_0291.
  Maltose <=> D-Glucose. Maltose + H2O <=> 2 D-Glucose (R00028, EC 3.2.1.20). Catalysed by alpha-glucosidase: MLM_2811.
  Maltose <=> alpha,alpha-Trehalose (R01557, EC 5.4.99.16). Catalysed by maltose alpha-D-glucosyltransferase / alpha-amylase: MLM_0291.
  Maltose <=> D-Glucose. Amylose + n D-Glucose <=> n Maltose (R05196, EC 2.4.1.25). Catalysed by 4-alpha-glucanotransferase: MLM_2364.
  Maltose <=> alpha-Maltose 1-phosphate. ATP + Maltose <=> ADP + alpha-Maltose 1-phosphate (R09945, EC 2.7.1.175). Catalysed by maltokinase: MLM_0292.
  Tetrahydrobiopterin <=> 7,8-Dihydrobiopterin. Tetrahydrobiopterin + NADP+ <=> 7,8-Dihydrobiopterin + NADPH + H+ (R11765, EC 1.5.1.3). Catalysed by dihydrofolate reductase: MLM_1453.
  Tyramine <=> 4-Hydroxyphenylacetaldehyde. Tyramine + H2O + Oxygen <=> 4-Hydroxyphenylacetaldehyde + Ammonia + Hydrogen peroxide (R02382, EC 1.4.3.4). Catalysed by monoamine oxidase: MLM_3257.
  Trehalose dimycolate <=> Mycolic acid. Trehalose dimycolate + H2O <=> Mycolic acid + Trehalose monomycolate (R13279). Catalysed by trehalose dimycolate hydrolase: MLM_3440.
  S-(Hydroxymethyl)glutathione <=> S-Formylglutathione. S-(Hydroxymethyl)glutathione + NAD+ <=> S-Formylglutathione + NADH + H+ (R06983, EC 1.1.1.284). Catalysed by S-(hydroxymethyl)glutathione dehydrogenase / alcohol dehydrogenase: MLM_0828.
  Molybdoenzyme molybdenum cofactor <=> Guanylyl molybdenum cofactor. Molybdoenzyme molybdenum cofactor + GTP <=> Guanylyl molybdenum cofactor + Diphosphate (R11581, EC 2.7.7.77). Catalysed by molybdenum cofactor guanylyltransferase: MLM_2794.
  Dopamine <=> 3,4-Dihydroxyphenylacetaldehyde. Dopamine + H2O + Oxygen <=> 3,4-Dihydroxyphenylacetaldehyde + Ammonia + Hydrogen peroxide (R04300, EC 1.4.3.4). Catalysed by monoamine oxidase: MLM_3257.
  Dopamine <=> 3-Methoxytyramine. S-Adenosyl-L-methionine + Dopamine <=> S-Adenosyl-L-homocysteine + 3-Methoxytyramine (R04301, EC 2.1.1.6). Catalysed by catechol O-methyltransferase: MLM_2442.
  3-Methoxytyramine <=> 3-Methoxy-4-hydroxyphenylacetaldehyde. 3-Methoxytyramine + H2O + Oxygen <=> 3-Methoxy-4-hydroxyphenylacetaldehyde + Hydrogen peroxide + Ammonia (R04890, EC 1.4.3.4). Catalysed by monoamine oxidase: MLM_3257.
  Homovanillate <=> 3,4-Dihydroxyphenylacetate. S-Adenosyl-L-methionine + 3,4-Dihydroxyphenylacetate <=> S-Adenosyl-L-homocysteine + Homovanillate (R03304, EC 2.1.1.6). Catalysed by catechol O-methyltransferase: MLM_2442.
  5-Oxoproline <=> L-Glutamate. ATP + 5-Oxoproline + 2 H2O <=> ADP + Orthophosphate + L-Glutamate (R00251, EC 3.5.2.9). Catalysed by 5-oxoprolinase (ATP-hydrolysing) subunit A: MLM_0724.
  Propanoate <=> Propanoyl-CoA. ATP + Propanoate + CoA <=> AMP + Diphosphate + Propanoyl-CoA (R00925, EC 6.2.1.1). Catalysed by acetyl-CoA synthetase: MLM_0645.
  Propanoate <=> Propanoyl phosphate. ATP + Propanoate <=> ADP + Propanoyl phosphate (R01353, EC 2.7.2.1). Catalysed by acetate kinase: MLM_3923.
  D-Tagatose 6-phosphate <=> D-Tagatose 1,6-bisphosphate. D-Tagatose 6-phosphate + ATP <=> D-Tagatose 1,6-bisphosphate + ADP (R03236, EC 2.7.1.11). Catalysed by ATP-dependent phosphofructokinase / diphosphate-dependent phosphofructokinase: MLM_3067.
  myo-Inositol 4-phosphate <=> myo-Inositol. myo-Inositol 4-phosphate + H2O <=> myo-Inositol + Orthophosphate (R01186, EC 3.1.3.25). Catalysed by myo-inositol-1(or 4)-monophosphatase: MLM_1525, MLM_2548.
  4-Aminobutyraldehyde <=> 4-Aminobutanoate. 4-Aminobutyraldehyde + NADP+ + H2O <=> 4-Aminobutanoate + NADPH + H+ (R01986, EC 1.2.1.3). Catalysed by aldehyde dehydrogenase (NAD+): MLM_0329, MLM_0436, MLM_1258.
  4-Aminobutyraldehyde <=> 4-Aminobutanoate. 4-Aminobutyraldehyde + NAD+ + H2O <=> 4-Aminobutanoate + NADH + H+ (R02549, EC 1.2.1.3). Catalysed by aldehyde dehydrogenase (NAD+): MLM_0329, MLM_0436, MLM_1258.
  L-Noradrenaline <=> 3,4-Dihydroxymandelaldehyde. L-Noradrenaline + H2O + Oxygen <=> 3,4-Dihydroxymandelaldehyde + Ammonia + Hydrogen peroxide (R02532, EC 1.4.3.4). Catalysed by monoamine oxidase: MLM_3257.
  3,4-Dihydroxymandelaldehyde <=> L-Adrenaline. L-Adrenaline + H2O + Oxygen <=> 3,4-Dihydroxymandelaldehyde + Methylamine + Hydrogen peroxide (R02919, EC 1.4.3.4). Catalysed by monoamine oxidase: MLM_3257.

The pathway described above: Metabolic pathways - Mycobacterium lepraemurium
KEGG pathway mlp01100
